CoA synthesis in Staphylococcus aureus M1215
Subsystem of AGORA2 Staphylococcus aureus M1215, a genome-scale metabolic model of Staphylococcus aureus M1215, version 2.01. It holds 11 reactions and 10 genes.

reaction | equation | compartment | EC | gene rule | PMID
ACPS1: acyl-carrier protein synthase | apoprotein + Coenzyme A → acyl carrier protein + proton + adenosine 3,5-bismonophosphate(4-) | cytosol | 2.7.8.7 | U77_RS11420 | -
MOHMT: 3-methyl-2-oxobutanoate hydroxymethyltransferase | 3-methyl-2-oxobutanoate + Water + 5,10-Methylenetetrahydrofolate → 2-Dehydropantoate + 5,6,7,8-Tetrahydrofolate | cytosol | 2.1.2.11 | 1158476.3.1725.peg | -
DPR: 2-dehydropantoate 2-reductase | 2-Dehydropantoate + proton + Nicotinamide adenine dinucleotide phosphate - reduced → Nicotinamide adenine dinucleotide phosphate + (R)-Pantoate | cytosol | 1.1.1.169 | 1158476.3.1568.peg or 1158476.3.1726.peg | -
PANTS: pantothenate synthase | beta-alanine + ATP + (R)-Pantoate → AMP + proton + (R)-Pantothenate + Diphosphate | cytosol | 6.3.2.1 | 1158476.3.1724.peg | -
PNTK: Pantothenate Kinase | ATP + (R)-Pantothenate → D-4-Phosphopantothenate + ADP + proton | cytosol | 2.7.1.33 | 1158476.3.1261_8.peg | -
PPNCL3: Phosphopantothenate-Cysteine Ligase | D-4-Phosphopantothenate + ATP + L-cysteine → N-((R)-4-Phosphopantothenoyl)-L-cysteine + AMP + proton + Diphosphate | cytosol | 6.3.2.-, 6.3.2.5 | U77_RS06830 | -
PPCDC: Phosphopantothenoylcysteine Decarboxylase | N-((R)-4-Phosphopantothenoyl)-L-cysteine + proton → Carbon dioxide + Pantetheine 4-phosphate | cytosol | 4.1.1.36 | 1158476.3.301.peg | -
PTPAT: Phosphopantetheine Adenylyltransferase (Ec 2.7.7.3) | ATP + proton + Pantetheine 4-phosphate → Dephospho-CoA + Diphosphate | cytosol | - | 1158476.3.211_15.peg | -
DPCOAK: Dephospho Coenzyme A Kinase | ATP + Dephospho-CoA → ADP + Coenzyme A + proton | cytosol | 2.7.1.24 | 1158476.3.779_12.peg | -
r0578: ATP:Pantothenate 4-Phosphotransferase | ATP + pantetheine ⇌ ADP + proton + Pantetheine 4-phosphate | cytosol | 2.7.1.33 | 1158476.3.1261_8.peg | -
r0671: (R)-4-Phosphopantothenate:L-Cysteine Ligase Ec:6.3.2.5 | D-4-Phosphopantothenate + CTP + L-cysteine → N-((R)-4-Phosphopantothenoyl)-L-cysteine + CMP + proton + Diphosphate | cytosol | 6.3.2.5 | 1158476.3.301.peg | -